# Cardiolipin Biosynthesis CL(i-12:0/15:0/22:0/a-25:0) (SMP0232435)

Organism: Homo sapiens
Category: Metabolite Pathway / Metabolic

## Description
Cardiolipin (CL) is an important component of the inner mitochondrial membrane where it constitutes about 20% of the total lipid composition. It is essential for the optimal function of numerous enzymes that are involved in mitochondrial energy metabolism (Wikipedia). Cardiolipin biosynthesis occurs mainly in the mitochondria, but there also exists an alternative synthesis route for CDP-diacylglycerol that takes place in the endoplasmic reticulum. This second route may supplement this pathway. All membrane-localized enzymes are coloured dark green in the image. First, dihydroxyacetone phosphate (or glycerone phosphate) from glycolysis is used by the cytosolic enzyme glycerol-3-phosphate dehydrogenase [NAD(+)] to synthesize sn-glycerol 3-phosphate. Second, the mitochondrial outer membrane enzyme glycerol-3-phosphate acyltransferase esterifies an acyl-group to the sn-1 position of sn-glycerol 3-phosphate to form 1-acyl-sn-glycerol 3-phosphate (lysophosphatidic acid or LPA). Third, the enzyme 1-acyl-sn-glycerol-3-phosphate acyltransferase converts LPA into phosphatidic acid (PA or 1,2-diacyl-sn-glycerol 3-phosphate) by esterifying an acyl-group to the sn-2 position of the glycerol backbone. PA is then transferred to the inner mitochondrial membrane to continue cardiolipin synthesis. Fourth, magnesium-dependent phosphatidate cytidylyltransferase catalyzes the conversion of PA into CDP-diacylglycerol. Fifth, CDP-diacylglycerol--glycerol-3-phosphate 3-phosphatidyltransferase synthesizes phosphatidylglycerophosphate (PGP). Sixth, phosphatidylglycerophosphatase and protein-tyrosine phosphatase dephosphorylates PGP to form phosphatidylglycerol (PG). Last, cardiolipin synthase catalyzes the synthesis of cardiolipin by transferring a phosphatidyl group from a second CDP-diacylglycerol to PG. It requires a divalent metal cation cofactor.

## Proteins
Glycerol-3-phosphate dehydrogenase [NAD(+)], cytoplasmic (GPD1, P21695); 1-Acyl-sn-glycerol-3-phosphate acyltransferase epsilon (AGPAT5, Q9NUQ2); Phosphatidate cytidylyltransferase 2 (CDS2, O95674); CDP-diacylglycerol--glycerol-3-phosphate 3-phosphatidyltransferase, mitochondrial (PGS1, Q32NB8); Phosphatidylglycerophosphatase and protein-tyrosine phosphatase 1 (PTPMT1, Q8WUK0); Cardiolipin synthase (CRLS1, Q9UJA2); Glycerol-3-phosphate acyltransferase

## Genes in the diagram
GPAM

## Metabolites
Coenzyme A; Cytidine monophosphate; Cytidine triphosphate; Dihydroxyacetone phosphate; Glycerol 3-phosphate; Hydrogen Ion; Isododecanoyl-CoA; LysoPA(i-12:0/0:0); NAD; NADH; Pentadecanoyl-CoA; PG(16:0/16:0); Phosphate; Pyrophosphate; Water

## Reactions among these elements
1. Dihydroxyacetone phosphate + NADH => Glycerol 3-phosphate + NAD; catalyst: Glycerol-3-phosphate dehydrogenase [NAD(+)], cytoplasmic (GPD1)
2. Isododecanoyl-CoA + Glycerol 3-phosphate => Coenzyme A + LysoPA(i-12:0/0:0); catalyst: Glycerol-3-phosphate acyltransferase (GPAM)

## References
PMID 16678169, PMID 21173190, PMID 22409430, PMID 18238778, PMID 24549054, PMID 7772607, PMID 14702039, PMID 17974005